Drug metabolism - cytochrome P450 in an organism or community that the file does not name
Subsystem of 1496.17315.PATRIC.KEGGprot.bhi (csbl/cdifficile_diet_interactions), a genome-scale metabolic model of an organism or community that the file does not name. It holds 3 reactions and 1 gene.
The model file names no subsystems; reactions are grouped by the subsystem or pathway that their identifiers have in BiGG, VMH, KEGG or MetaCyc, so a group may be only a fragment of its pathway.
Gene identifiers with a prefix, such as toc:Toce_0214, appear to be sequence matches in KEGG and can belong to other species.

1. 2-phenyl-1,3-propanediol monocarbamate:NAD+ oxidoreductase (rxn11834_c), EC 1.1.1.1
   2-Phenyl-1,3-propanediol monocarbamate + NAD ⇌ 3-Carbamoyl-2-phenylpropionaldehyde + NADH + H+  (cytosol)
   Genes: toc:Toce_0214

2. 4-hydroxy-5-phenyltetrahydro-1,3-oxazin-2-one:NAD+ oxidoreductase (rxn11838_c), EC 1.1.1.1
   4-Hydroxy-5-phenyltetrahydro-1,3-oxazin-2-one + NAD → 5-Phenyl-1,3-oxazinane-2,4-dione + NADH + H+  (cytosol)
   Genes: toc:Toce_0214

3. alcophosphamide:NAD+ oxidoreductase (rxn11809_c), EC 1.1.1.1
   Aldophosphamide + NADH + H+ ⇌ Alcophosphamide + NAD  (cytosol)
   Genes: toc:Toce_0214